Ubiquinone and other terpenoid-quinone biosynthesis in Staphylococcus aureus M1256
Subsystem of AGORA2 Staphylococcus aureus M1256, a genome-scale metabolic model of Staphylococcus aureus M1256, version 2.01. It holds 24 reactions and 11 genes.

reaction | equation | compartment | EC | gene rule | PMID
Hydroxybenzoate octaprenyltransferase | 4-hydroxybenzoate + all-trans-Octaprenyl diphosphate => 3-Octaprenyl-4-hydroxybenzoate + Diphosphate | cytosol | 2.5.1.39 | - | -
Octaprenyl-hydroxybenzoate decarboxylase | 3-Octaprenyl-4-hydroxybenzoate + proton => 2-Octaprenylphenol + Carbon dioxide | cytosol | 4.1.1.- | - | -
2-Octaprenylphenol hydroxylase (anaerobic) | 2-Octaprenylphenol + 2 ATP + 3 Water + Nicotinamide adenine dinucleotide => 2-Octaprenyl-6-hydroxyphenol + 2 ADP + 3 proton + Nicotinamide adenine dinucleotide - reduced + 2 hydrogenphosphate | cytosol | - | - | -
2-octaprenyl-6-hydroxyphenol methylase | 2-Octaprenyl-6-hydroxyphenol + S-Adenosyl-L-methionine => 2-Octaprenyl-6-methoxyphenol + S-Adenosyl-L-homocysteine + proton | cytosol | 2.1.1.222, 2.1.1.64 | - | -
2-octaprenyl-6-methoxyphenol hydroxylase (anaerobic) | 2-Octaprenyl-6-methoxyphenol + 2 ATP + 3 Water + Nicotinamide adenine dinucleotide => 2-Octaprenyl-6-methoxy-1,4-benzoquinol + 2 ADP + 3 proton + Nicotinamide adenine dinucleotide - reduced + 2 hydrogenphosphate | cytosol | 1.14.13.- | - | -
2-Octaprenyl-6-methoxy-benzoquinol methylase | 2-Octaprenyl-6-methoxy-1,4-benzoquinol + S-Adenosyl-L-methionine => 2-Octaprenyl-3-methyl-6-methoxy- 1,4-benzoquinol + S-Adenosyl-L-homocysteine + proton | cytosol | 2.1.1.201 | - | -
2-Octaprenyl-3-methyl-6-methoxy-1,4-benzoquinol hydroxylase (anaerobic) | 2-Octaprenyl-3-methyl-6-methoxy- 1,4-benzoquinol + 2 ATP + 3 Water + Nicotinamide adenine dinucleotide => 2-Octaprenyl-3-methyl-5-hydroxy-6-methoxy-1,4-benzoquinol + 2 ADP + 3 proton + Nicotinamide adenine dinucleotide - reduced + 2 hydrogenphosphate | cytosol | 1.14.13.- | - | -
3-Dimethylubiquinonol 3-methyltransferase | 2-Octaprenyl-3-methyl-5-hydroxy-6-methoxy-1,4-benzoquinol + S-Adenosyl-L-methionine => S-Adenosyl-L-homocysteine + proton + Ubiquinol-8 | cytosol | 2.1.1.64 | - | -
S-adenosylmethione,2-demthylmenaquinone methyltransferase (menaquinone 7) | S-Adenosyl-L-homocysteine + Menaquinol 7 + Nicotinamide adenine dinucleotide phosphate => 2-Demethylmenaquinone 7 + S-Adenosyl-L-methionine + Nicotinamide adenine dinucleotide phosphate - reduced | cytosol | - | - | -
1,4-dihydroxy-2-naphthoate polyprenyltransferase | 2-Demethylmenaquinone 7 + Carbon dioxide + Nicotinamide adenine dinucleotide - reduced + Diphosphate => 1,4-Dihydroxy-2-naphthoate + all-trans-Heptaprenyl diphosphate + Nicotinamide adenine dinucleotide | cytosol | 2.5.1.74 | - | -
1,4-dihydroxy-2-naphthoate octaprenyltransferase | 1,4-Dihydroxy-2-naphthoate + all-trans-Octaprenyl diphosphate => 2-Demethylmenaquinone 8 + Carbon dioxide + proton + Diphosphate | cytosol | - | 1169271.3.2159.peg | -
S-adenosylmethione:2-demthylmenaquinone methyltransferase (menaquinone 8) | 2-Demethylmenaquinone 8 + S-Adenosyl-L-methionine <=> S-Adenosyl-L-homocysteine + proton + Menaquinone 8 | cytosol | - | 1169271.3.208.peg or 1169271.3.1701.peg | -
1,4-dihydroxy-2-naphthoate octaprenyltransferase | 1,4-Dihydroxy-2-naphthoate + proton + all-trans-Octaprenyl diphosphate => 2-Demethylmenaquinol 8 + Carbon dioxide + Diphosphate | cytosol | 2.5.1.74 | - | -
S-adenosylmethione:2-demthylmenaquinole methyltransferase (menaquinone 8) | 2-Demethylmenaquinol 8 + S-Adenosyl-L-methionine => S-Adenosyl-L-homocysteine + proton + Menaquinol 8 | cytosol | 2.1.1.163 | - | -
2 succinyl 6 hydroxy 2 4 cyclohexadiene 1 carboxylate synthase | 2-Oxoglutarate + proton + Isochorismate <=> 2-Succinyl-6-hydroxy-2,4-cyclohexadiene-1-carboxylate + Carbon dioxide + Pyruvate | cytosol | 4.2.99.20, 2.2.1.9 | - | -
O-succinylbenzoate-CoA synthase | 2-Succinyl-6-hydroxy-2,4-cyclohexadiene-1-carboxylate => Water + o-Succinylbenzoate | cytosol | 4.2.1.- | 1169271.3.1385.peg | -
o-succinylbenzoate-CoA ligase | ATP + Coenzyme A + o-Succinylbenzoate => AMP + Diphosphate + O-Succinylbenzoyl-CoA | cytosol | 6.2.1.26 | 1169271.3.1384.peg | -
1,4-dihydroxy-2-naphthoyl-CoA synthase | proton + O-Succinylbenzoyl-CoA => 1,4-Dihydroxy-2-naphthoyl-CoA + Water | cytosol | - | WWG_RS14560 | -
1,4-dihydroxy-2-naphthoyl-CoA hydrolase | 1,4-Dihydroxy-2-naphthoyl-CoA + Water => Coenzyme A + 1,4-Dihydroxy-2-naphthoate + proton | cytosol | - | 1169271.3.2263.peg | -
naphthoate synthase | O-Succinylbenzoyl-CoA => Coenzyme A + 1,4-Dihydroxy-2-naphthoate | cytosol | 4.1.3.36 | 1169271.3.2155.peg | -
4-hydroxybenzoate:pyruvate ligase, reversible | 4-hydroxybenzoate + Pyruvate <=> chorismate | cytosol | - | - | -
isochorismate synthase | chorismate <=> Isochorismate | cytosol | 5.4.99.6 | 1169271.3.2158.peg | -
2-succinyl-5-enolpyruvyl-6-hydroxy-3-cyclohexene-1-carboxylic-acid synthase | 2-Oxoglutarate + proton + Isochorismate => 2-Succinyl-5-enolpyruvyl-6-hydroxy-3-cyclohexene-1-carboxylate + Carbon dioxide | cytosol | 2.2.1.9 | 1169271.3.2157.peg | -
2-succinyl-6-hydroxy-2,4-cyclohexadiene-1-carboxylate synthase | 2-Succinyl-5-enolpyruvyl-6-hydroxy-3-cyclohexene-1-carboxylate => 2-Succinyl-6-hydroxy-2,4-cyclohexadiene-1-carboxylate + Pyruvate | cytosol | 4.2.99.20 | 1169271.3.2156.peg | -